Reactions with no subsystem in Shigella flexneri 2a (genome 42897.88) (part 4 of 4)
Subsystem of BiGGr 42897_88, a genome-scale metabolic model of Shigella flexneri 2a (genome 42897.88). It holds 581 reactions and 256 genes.

444. Phospholipase A1 (phosphatidate, n-C18:1) (periplasm)
   H2O + 1,2-dioctadec-11-enoyl-sn-glycerol 3-phosphate => 2-octadec-11-enoyl-sn-glycerol 3-phosphate + oleate  (periplasm)
   Genes: KCNLKOCK_03986

445. Phospholipase A2 (phosphatidate, n-C18:1) (periplasm)
   H2O + 1,2-dioctadec-11-enoyl-sn-glycerol 3-phosphate => 1-octadec-11-enoyl-sn-glycerol 3-phosphate + hydron + oleate  (periplasm)
   Genes: KCNLKOCK_03986

446. Lysophospholipase L1 (2-acylglycerophosphotidate, n-C18:1) (periplasm)
   1-octadec-11-enoyl-sn-glycerol 3-phosphate + H2O => sn-glycerol 3-phosphate(2-) + hydron + oleate  (periplasm)
   Genes: KCNLKOCK_02910

447. Phosphatidate phosphatase (periplasmic, n-C18:1)
   H2O + 1,2-dioctadec-11-enoyl-sn-glycerol 3-phosphate => 1,2-di-[(11Z)-octadecenoyl]glycerol + phosphate  (periplasm)
   Genes: KCNLKOCK_01907

448. Phospholipase A1 (phosphatidylglycerol, n-C18:1) (periplasm)
   H2O + Phosphatidylglycerol (dioctadec-11-enoyl, n-C18:1) => 2-Acyl-sn-glycero-3-phosphoglycerol (n-C18:1) + hydron + oleate  (periplasm)
   Genes: KCNLKOCK_03986

449. Phospholipase A2 (phosphatidylglycerol, n-C18:1) (periplasm)
   H2O + Phosphatidylglycerol (dioctadec-11-enoyl, n-C18:1) => 1-Acyl-sn-glycero-3-phosphoglycerol (n-C18:1) + hydron + oleate  (periplasm)
   Genes: KCNLKOCK_03986

450. Lysophospholipase L1 (2-acylglycerophosphoglycerol, n-C18:1) (periplasm)
   1-Acyl-sn-glycero-3-phosphoglycerol (n-C18:1) + H2O => sn-glycero-3-phosphoglycerol(1-) + hydron + oleate  (periplasm)
   Genes: KCNLKOCK_02910

451. Cardiolipin synthase (periplasmic, n-C12:0)
   2 Phosphatidylglycerol (didodecanoyl, n-C12:0) <=> Cardiolipin (tetradodecanoyl, n-C12:0) + glycerol  (periplasm)
   Genes: KCNLKOCK_02562 or KCNLKOCK_01940

452. Cardiolipin hydrolase (periplasm, n-C12:0)
   Cardiolipin (tetradodecanoyl, n-C12:0) + H2O => hydron + 1,2-didodecanoyl-sn-glycerol 3-phosphate + Phosphatidylglycerol (didodecanoyl, n-C12:0)  (periplasm)

453. Phosphatidate phosphatase (periplasmic, n-C12:0)
   H2O + 1,2-didodecanoyl-sn-glycerol 3-phosphate => 1,2-dilauroyl-sn-glycerol + phosphate  (periplasm)
   Genes: KCNLKOCK_01907

454. Phospholipase A2 (phosphatidate, n-C12:0) (periplasm)
   H2O + 1,2-didodecanoyl-sn-glycerol 3-phosphate => 1-lauroyl-sn-glycerol 3-phosphate(2-) + dodecanoate + hydron  (periplasm)
   Genes: KCNLKOCK_03986

455. Phospholipase A1 (phosphatidate, n-C12:0) (periplasm)
   H2O + 1,2-didodecanoyl-sn-glycerol 3-phosphate => 2-dodecanoyl-sn-glycerol 3-phosphate + dodecanoate  (periplasm)
   Genes: KCNLKOCK_03986

456. Phospholipase A1 (phosphatidylglycerol, n-C12:0) (periplasm)
   H2O + Phosphatidylglycerol (didodecanoyl, n-C12:0) => 2-Acyl-sn-glycero-3-phosphoglycerol (n-C12:0) + dodecanoate + hydron  (periplasm)
   Genes: KCNLKOCK_03986

457. Phospholipase A2 (phosphatidylglycerol, n-C12:0) (periplasm)
   H2O + Phosphatidylglycerol (didodecanoyl, n-C12:0) => 1-Acyl-sn-glycero-3-phosphoglycerol (n-C12:0) + dodecanoate + hydron  (periplasm)
   Genes: KCNLKOCK_03986

458. Lysophospholipase L1 (2-acylglycerophosphoglycerol, n-C12:0) (periplasm)
   1-Acyl-sn-glycero-3-phosphoglycerol (n-C12:0) + H2O => dodecanoate + sn-glycero-3-phosphoglycerol(1-) + hydron  (periplasm)
   Genes: KCNLKOCK_02910

459. Cardiolipin synthase (periplasmic, n-C16:0)
   2 Phosphatidylglycerol (dihexadecanoyl, n-C16:0) <=> Cardiolipin (tetrahexadecanoyl, n-C16:0) + glycerol  (periplasm)
   Genes: KCNLKOCK_02562 or KCNLKOCK_01940

460. Cardiolipin hydrolase (periplasm, n-C16:0)
   Cardiolipin (tetrahexadecanoyl, n-C16:0) + H2O => hydron + 1,2-dihexadecanoyl-sn-glycerol-3-phosphate(2-) + Phosphatidylglycerol (dihexadecanoyl, n-C16:0)  (periplasm)

461. Apolipoprotein N-acyltransferase (phosphatidylglycerol, periplasm)
   Applipoprotein + Phosphatidylglycerol (dihexadecanoyl, n-C16:0) => 2-Acyl-sn-glycero-3-phosphoglycerol (n-C16:0) + Lipoprotein  (periplasm)
   Genes: KCNLKOCK_01424 and KCNLKOCK_02690

462. Phospholipase A2 (phosphatidylglycerol, n-C16:0) (periplasm)
   H2O + Phosphatidylglycerol (dihexadecanoyl, n-C16:0) => 1-hexadecanoyl-sn-glycero-3-phospho-(1'-sn-glycerol)(1-) + hydron + hexadecanoate  (periplasm)
   Genes: KCNLKOCK_03986

463. Phospholipase A1 (phosphatidylglycerol, n-C16:0) (periplasm)
   H2O + Phosphatidylglycerol (dihexadecanoyl, n-C16:0) => 2-Acyl-sn-glycero-3-phosphoglycerol (n-C16:0) + hydron + hexadecanoate  (periplasm)
   Genes: KCNLKOCK_03986

464. Phospholipase A1 (phosphatidate, n-C16:0) (periplasm)
   H2O + 1,2-dihexadecanoyl-sn-glycerol-3-phosphate(2-) => 2-hexadecanoyl-sn-glycerol 3-phosphate + hexadecanoate  (periplasm)
   Genes: KCNLKOCK_03986

465. Cardiolipin synthase (periplasmic, n-C16:1)
   2 Phosphatidylglycerol (dihexadec-9-enoyl, n-C16:1) <=> Cardiolipin (tetrahexadec-9-enoyl, n-C16:1) + glycerol  (periplasm)
   Genes: KCNLKOCK_01940 or KCNLKOCK_02562

466. Cardiolipin hydrolase (periplasm, n-C16:1)
   Cardiolipin (tetrahexadec-9-enoyl, n-C16:1) + H2O => hydron + 1,2-dihexadec-9-enoyl-sn-glycerol 3-phosphate + Phosphatidylglycerol (dihexadec-9-enoyl, n-C16:1)  (periplasm)

467. Phosphatidate phosphatase (periplasmic, n-C16:1)
   H2O + 1,2-dihexadec-9-enoyl-sn-glycerol 3-phosphate => 1,2-di-palmitoleoyl-2-sn-glycerol + phosphate  (periplasm)
   Genes: KCNLKOCK_01907

468. Phospholipase A2 (phosphatidate, n-C16:1) (periplasm)
   H2O + 1,2-dihexadec-9-enoyl-sn-glycerol 3-phosphate => 1-hexadec-9-enoyl-sn-glycerol 3-phosphate + hydron + palmitoleate  (periplasm)
   Genes: KCNLKOCK_03986

469. Lysophospholipase L1 (2-acylglycerophosphotidate, n-C16:1) (periplasm)
   1-hexadec-9-enoyl-sn-glycerol 3-phosphate + H2O => sn-glycerol 3-phosphate(2-) + hydron + palmitoleate  (periplasm)
   Genes: KCNLKOCK_02910

470. Phospholipase A1 (phosphatidate, n-C16:1) (periplasm)
   H2O + 1,2-dihexadec-9-enoyl-sn-glycerol 3-phosphate => 2-hexadec-9-enoyl-sn-glycerol 3-phosphate + palmitoleate  (periplasm)
   Genes: KCNLKOCK_03986

471. Phospholipase A1 (phosphatidylglycerol, n-C16:1) (periplasm)
   H2O + Phosphatidylglycerol (dihexadec-9-enoyl, n-C16:1) => 2-Acyl-sn-glycero-3-phosphoglycerol (n-C16:1) + hydron + palmitoleate  (periplasm)
   Genes: KCNLKOCK_03986

472. Phospholipase A2 (phosphatidylglycerol, n-C16:1) (periplasm)
   H2O + Phosphatidylglycerol (dihexadec-9-enoyl, n-C16:1) => 1-Acyl-sn-glycero-3-phosphoglycerol (n-C16:1) + hydron + palmitoleate  (periplasm)
   Genes: KCNLKOCK_03986

473. Lysophospholipase L1 (2-acylglycerophosphoglycerol, n-C16:1) (periplasm)
   1-Acyl-sn-glycero-3-phosphoglycerol (n-C16:1) + H2O => sn-glycero-3-phosphoglycerol(1-) + hydron + palmitoleate  (periplasm)
   Genes: KCNLKOCK_02910

474. Cardiolipin synthase (periplasmic, n-C14:1)
   2 Phosphatidylglycerol (ditetradec-7-enoyl, n-C14:1) <=> Cardiolipin (tetratetradec-7-enoyl, n-C14:1) + glycerol  (periplasm)
   Genes: KCNLKOCK_01940 or KCNLKOCK_02562

475. Cardiolipin hydrolase (periplasm, n-C14:1)
   Cardiolipin (tetratetradec-7-enoyl, n-C14:1) + H2O => hydron + 1,2-ditetradec-7-enoyl-sn-glycerol 3-phosphate + Phosphatidylglycerol (ditetradec-7-enoyl, n-C14:1)  (periplasm)

476. Phosphatidate phosphatase (periplasmic, n-C14:1)
   H2O + 1,2-ditetradec-7-enoyl-sn-glycerol 3-phosphate => 1,2-di-(7Z-tetradecenoyl)-sn-glycerol + phosphate  (periplasm)
   Genes: KCNLKOCK_01907

477. Phospholipase A2 (phosphatidate, n-C14:1) (periplasm)
   H2O + 1,2-ditetradec-7-enoyl-sn-glycerol 3-phosphate => 1-tetradec-7-enoyl-sn-glycerol 3-phosphate + hydron + myristoleate  (periplasm)
   Genes: KCNLKOCK_03986

478. Lysophospholipase L1 (2-acylglycerophosphotidate, n-C14:1) (periplasm)
   1-tetradec-7-enoyl-sn-glycerol 3-phosphate + H2O => sn-glycerol 3-phosphate(2-) + hydron + myristoleate  (periplasm)
   Genes: KCNLKOCK_02910

479. Phospholipase A1 (phosphatidate, n-C14:1) (periplasm)
   H2O + 1,2-ditetradec-7-enoyl-sn-glycerol 3-phosphate => 2-tetradec-7-enoyl-sn-glycerol 3-phosphate + myristoleate  (periplasm)
   Genes: KCNLKOCK_03986

480. Phospholipase A1 (phosphatidylglycerol, n-C14:1) (periplasm)
   H2O + Phosphatidylglycerol (ditetradec-7-enoyl, n-C14:1) => 2-Acyl-sn-glycero-3-phosphoglycerol (n-C14:1) + hydron + myristoleate  (periplasm)
   Genes: KCNLKOCK_03986

481. Phospholipase A2 (phosphatidylglycerol, n-C14:1) (periplasm)
   H2O + Phosphatidylglycerol (ditetradec-7-enoyl, n-C14:1) => 1-Acyl-sn-glycero-3-phosphoglycerol (n-C14:1) + hydron + myristoleate  (periplasm)
   Genes: KCNLKOCK_03986

482. Lysophospholipase L1 (2-acylglycerophosphoglycerol, n-C14:1) (periplasm)
   1-Acyl-sn-glycero-3-phosphoglycerol (n-C14:1) + H2O => sn-glycero-3-phosphoglycerol(1-) + hydron + myristoleate  (periplasm)
   Genes: KCNLKOCK_02910

483. Phosphatidylglycerol phosphate phosphatase (periplasm, n-C14:1)
   H2O + Phosphatidylglycerophosphate (ditetradec-7-enoyl, n-C14:1) => Phosphatidylglycerol (ditetradec-7-enoyl, n-C14:1) + phosphate  (periplasm)
   Genes: KCNLKOCK_02996 or KCNLKOCK_01907

484. Phosphatidylglycerol phosphate phosphatase (periplasm, n-C16:0)
   H2O + Phosphatidylglycerophosphate (dihexadecanoyl, n-C16:0) => Phosphatidylglycerol (dihexadecanoyl, n-C16:0) + phosphate  (periplasm)
   Genes: KCNLKOCK_02996 or KCNLKOCK_01907

485. Phosphatidylglycerol phosphate phosphatase (periplasm, n-C18:0)
   H2O + Phosphatidylglycerophosphate (dioctadecanoyl, n-C18:0) => Phosphatidylglycerol (dioctadecanoyl, n-C18:0) + phosphate  (periplasm)
   Genes: KCNLKOCK_02996 or KCNLKOCK_01907

486. Lysophospholipase L2 (2-acylglycerophosphotidate, n-C14:1)
   2-tetradec-7-enoyl-sn-glycerol 3-phosphate + H2O => sn-glycerol 3-phosphate(2-) + 2 hydron + myristoleate  (cytosol)
   Genes: KCNLKOCK_03982

487. Phosphatidylglycerol synthase (n-C16:0)
   CDP-dipalmitoyl-sn-glycerol(2-) + sn-glycerol 3-phosphate(2-) => cytidine 5'-monophosphate(2-) + hydron + Phosphatidylglycerophosphate (dihexadecanoyl, n-C16:0)  (cytosol)
   Genes: KCNLKOCK_01141

488. Phosphatidylglycerol phosphate phosphatase (n-C16:0)
   H2O + Phosphatidylglycerophosphate (dihexadecanoyl, n-C16:0) => Phosphatidylglycerol (dihexadecanoyl, n-C16:0) + phosphate  (cytosol)
   Genes: KCNLKOCK_02996 or KCNLKOCK_01907

489. Murein crosslinking transpeptidase 1A:(A2pm->D-ala) (periplasm)
   Two linked disacharide pentapeptide murein units (uncrosslinked, middle of chain) => D-alanine + Two disacharide linked murein units, pentapeptide crosslinked tetrapeptide (A2pm->D-ala) (middle of chain)  (periplasm)
   Genes: (KCNLKOCK_02668 and KCNLKOCK_03277 and KCNLKOCK_04501) or (KCNLKOCK_02668 and KCNLKOCK_03277 and KCNLKOCK_03216)

490. Murein D,D-carboxypeptidase (murein5px4p) (periplasm)
   H2O + Two disacharide linked murein units, pentapeptide crosslinked tetrapeptide (A2pm->D-ala) (middle of chain) => D-alanine + Two disacharide linked murein units, tetrapeptide corsslinked tetrapeptide (A2pm->D-ala) (middle of chain)  (periplasm)
   Genes: KCNLKOCK_02665 or KCNLKOCK_04699 or KCNLKOCK_02506 or KCNLKOCK_03111

491. Murein D,D-endopeptidase (murein4px4p) (periplasm)
   H2O + Two disacharide linked murein units, tetrapeptide corsslinked tetrapeptide (A2pm->D-ala) (middle of chain) => Two linked disacharide tetrapeptide murein units (uncrosslinked, middle of chain)  (periplasm)
   Genes: KCNLKOCK_04699 or KCNLKOCK_00644 or KCNLKOCK_00843 or KCNLKOCK_01451 or KCNLKOCK_01253 or KCNLKOCK_00796 or KCNLKOCK_03111

492. Murein lytic transglycosylase (murein4p4p) (periplasm)
   Two linked disacharide tetrapeptide murein units (uncrosslinked, middle of chain) => 2 N-Acetyl-D-glucosamine(anhydrous)N-Acetylmuramyl-tetrapeptide  (periplasm)
   Genes: KCNLKOCK_00036 or KCNLKOCK_03365 or KCNLKOCK_00176 or KCNLKOCK_00288 or KCNLKOCK_02006 or KCNLKOCK_00421 or KCNLKOCK_03152 or KCNLKOCK_02102

493. N-Acetyl-D-glucosamine(anhydrous)N-Acetylmuramyl-tetrapeptide amidase (periplasm)
   N-Acetyl-D-glucosamine(anhydrous)N-Acetylmuramyl-tetrapeptide + H2O => L-alanine-D-glutamate-meso-2,6-diaminoheptanedioate-D-alanine + N-Acetyl-D-glucosamine(anhydrous)N-Acetylmuramic acid  (periplasm)
   Genes: KCNLKOCK_00173 or KCNLKOCK_03471 or KCNLKOCK_00548 or KCNLKOCK_02474

494. Tetrapeptide L,D-carboxypeptidase (periplasm)
   L-alanine-D-glutamate-meso-2,6-diaminoheptanedioate-D-alanine + H2O => L-alanine-D-glutamate-meso-2,6-diaminoheptanedioate + D-alanine  (periplasm)
   Genes: KCNLKOCK_00796

495. N-Acetyl-D-glucosamine(anhydrous)N-Acetylmuramyl-tetrapeptide L,D-carboxypeptidase (periplasmic)
   N-Acetyl-D-glucosamine(anhydrous)N-Acetylmuramyl-tetrapeptide + H2O => D-alanine + N-Acetyl-D-glucosamine(anhydrous)N-Acetylmuramyl-tripeptide  (periplasm)
   Genes: KCNLKOCK_00796

496. N-Acetyl-D-glucosamine(anhydrous)N-Acetylmuramyl-tripeptide amidase (periplasm)
   N-Acetyl-D-glucosamine(anhydrous)N-Acetylmuramyl-tripeptide + H2O => L-alanine-D-glutamate-meso-2,6-diaminoheptanedioate + N-Acetyl-D-glucosamine(anhydrous)N-Acetylmuramic acid  (periplasm)
   Genes: KCNLKOCK_03471 or KCNLKOCK_00548 or KCNLKOCK_00173 or KCNLKOCK_02474

497. Murein L,D-carboxypeptidase (murein4p4p) (periplasm)
   H2O + Two linked disacharide tetrapeptide murein units (uncrosslinked, middle of chain) => D-alanine + Two linked disacharide tetrapeptide and tripeptide murein units (uncrosslinked, middle of chain)  (periplasm)
   Genes: KCNLKOCK_02361 or KCNLKOCK_01015 or KCNLKOCK_02085 or KCNLKOCK_01423 or KCNLKOCK_02528

498. Murein L,D-carboxypeptidase (murein4p3p) (periplasm)
   H2O + Two linked disacharide tetrapeptide and tripeptide murein units (uncrosslinked, middle of chain) => D-alanine + Two linked disacharide tripeptide murein units (uncrosslinked, middle of chain)  (periplasm)
   Genes: KCNLKOCK_02085 or KCNLKOCK_02528 or KCNLKOCK_01015 or KCNLKOCK_01423 or KCNLKOCK_02361

499. Murein lytic transglycosylase (murein3p3p) (periplasm)
   Two linked disacharide tripeptide murein units (uncrosslinked, middle of chain) => 2 N-Acetyl-D-glucosamine(anhydrous)N-Acetylmuramyl-tripeptide  (periplasm)
   Genes: KCNLKOCK_03365 or KCNLKOCK_00176 or KCNLKOCK_00288 or KCNLKOCK_02006 or KCNLKOCK_00036 or KCNLKOCK_00421 or KCNLKOCK_03152 or KCNLKOCK_02102

500. Murein lytic transglycosylase (murein4p3p) (periplasm)
   Two linked disacharide tetrapeptide and tripeptide murein units (uncrosslinked, middle of chain) => N-Acetyl-D-glucosamine(anhydrous)N-Acetylmuramyl-tripeptide + N-Acetyl-D-glucosamine(anhydrous)N-Acetylmuramyl-tetrapeptide  (periplasm)
   Genes: KCNLKOCK_00036 or KCNLKOCK_03365 or KCNLKOCK_00176 or KCNLKOCK_00288 or KCNLKOCK_02006 or KCNLKOCK_00421 or KCNLKOCK_03152 or KCNLKOCK_02102

501. Murein L,D-carboxypeptidase (murein5px4p) (periplasm)
   H2O + Two disacharide linked murein units, pentapeptide crosslinked tetrapeptide (A2pm->D-ala) (middle of chain) => D-alanyl-D-alanine zwitterion + Two disacharide linked murein units, tripeptide crosslinked tetrapeptide (A2pm->D-ala) (middle of chain)  (periplasm)
   Genes: KCNLKOCK_02361 or KCNLKOCK_01015 or KCNLKOCK_02085 or KCNLKOCK_01423 or KCNLKOCK_02528

502. Murein D,D-endopeptidase (murein3px4p) (periplasm)
   H2O + Two disacharide linked murein units, tripeptide crosslinked tetrapeptide (A2pm->D-ala) (middle of chain) => Two linked disacharide tetrapeptide and tripeptide murein units (uncrosslinked, middle of chain)  (periplasm)
   Genes: KCNLKOCK_04699 or KCNLKOCK_00644 or KCNLKOCK_00843 or KCNLKOCK_01451 or KCNLKOCK_01253 or KCNLKOCK_00796 or KCNLKOCK_03111

503. Murein D,D-endopeptidase (murein5px4p) (periplasm)
   H2O + Two disacharide linked murein units, pentapeptide crosslinked tetrapeptide (A2pm->D-ala) (middle of chain) => Two linked disacharide pentapeptide and tetrapeptide murein units (uncrosslinked, middle of chain)  (periplasm)
   Genes: KCNLKOCK_04699 or KCNLKOCK_00644 or KCNLKOCK_00843 or KCNLKOCK_00796 or KCNLKOCK_03111 or KCNLKOCK_01451 or KCNLKOCK_01253

504. Murein D,D-carboxypeptidase (murein5p4p) (periplasm)
   H2O + Two linked disacharide pentapeptide and tetrapeptide murein units (uncrosslinked, middle of chain) => D-alanine + Two linked disacharide tetrapeptide murein units (uncrosslinked, middle of chain)  (periplasm)
   Genes: KCNLKOCK_02665 or KCNLKOCK_04699 or KCNLKOCK_02506 or KCNLKOCK_03111

505. Murein crosslinking transpeptidase 1A:(A2pm->D-ala) (periplasm)
   Three linked disacharide pentapeptide murein units (uncrosslinked, middle of chain) => 2 D-alanine + Three disacharide linked murein units (pentapeptide crosslinked tetrapeptide (A2pm->D-ala) tetrapeptide corsslinked tetrapeptide (A2pm->D-ala)) (middle of chain)  (periplasm)
   Genes: (KCNLKOCK_02668 and KCNLKOCK_03277 and KCNLKOCK_04501) or (KCNLKOCK_02668 and KCNLKOCK_03277 and KCNLKOCK_03216)

506. Murein D,D-carboxypeptidase (murein5px4px4p) (periplasm)
   H2O + Three disacharide linked murein units (pentapeptide crosslinked tetrapeptide (A2pm->D-ala) tetrapeptide corsslinked tetrapeptide (A2pm->D-ala)) (middle of chain) => D-alanine + Three disacharide linked murein units (tetrapeptide crosslinked tetrapeptide (A2pm->D-ala) & tetrapeptide corsslinked tetrapeptide (A2pm->D-ala)) (middle of chain)  (periplasm)
   Genes: KCNLKOCK_02665 or KCNLKOCK_04699 or KCNLKOCK_02506 or KCNLKOCK_03111

507. Murein D,D-endopeptidase (murein4px4px4p) (periplasm)
   H2O + Three disacharide linked murein units (tetrapeptide crosslinked tetrapeptide (A2pm->D-ala) & tetrapeptide corsslinked tetrapeptide (A2pm->D-ala)) (middle of chain) => Three disacharide linked murein units (tetrapeptide crosslinked tetrapeptide (A2pm->D-ala), one uncrosslinked tetrapaptide) (middle of chain)  (periplasm)
   Genes: KCNLKOCK_04699 or KCNLKOCK_00644 or KCNLKOCK_00843 or KCNLKOCK_03111 or KCNLKOCK_00796 or KCNLKOCK_01451 or KCNLKOCK_01253

508. Murein lytic transglycosylase (murein4px4p4p) (periplasm)
   Three disacharide linked murein units (tetrapeptide crosslinked tetrapeptide (A2pm->D-ala), one uncrosslinked tetrapaptide) (middle of chain) => N-Acetyl-D-glucosamine(anhydrous)N-Acetylmuramyl-tetrapeptide + Two disacharide linked murein units, tetrapeptide corsslinked tetrapeptide (A2pm->D-ala) (middle of chain)  (periplasm)
   Genes: KCNLKOCK_03365 or KCNLKOCK_00176 or KCNLKOCK_00288 or KCNLKOCK_02006 or KCNLKOCK_00036 or KCNLKOCK_00421 or KCNLKOCK_03152 or KCNLKOCK_02102

509. Murein crosslinking transpeptidase 1B:(A2pm->A2pm) (periplasm)
   Two linked disacharide pentapeptide murein units (uncrosslinked, middle of chain) => D-alanyl-D-alanine zwitterion + Two disacharide linked murein units, pentapeptide corsslinked tripeptide (A2pm->A2pm) (middle of chain)  (periplasm)
   Genes: KCNLKOCK_01423 or KCNLKOCK_02361

510. Murein L,D-carboxypeptidase (murein5px3p) (periplasm)
   H2O + Two disacharide linked murein units, pentapeptide corsslinked tripeptide (A2pm->A2pm) (middle of chain) => D-alanyl-D-alanine zwitterion + Two disacharide linked murein units, tripeptide crosslinked tripeptide (A2pm->A2pm) (middle of chain)  (periplasm)
   Genes: KCNLKOCK_02361 or KCNLKOCK_01015 or KCNLKOCK_02085 or KCNLKOCK_01423 or KCNLKOCK_02528

511. Murein L,D-endopeptidase (murein3px3p) (periplasm)
   H2O + Two disacharide linked murein units, tripeptide crosslinked tripeptide (A2pm->A2pm) (middle of chain) => Two linked disacharide tripeptide murein units (uncrosslinked, middle of chain)  (periplasm)
   Genes: KCNLKOCK_00644

512. Murein L,D-endopeptidase (murein5px3p) (periplasm)
   H2O + Two disacharide linked murein units, pentapeptide corsslinked tripeptide (A2pm->A2pm) (middle of chain) => Two linked disacharide pentapeptide and tripeptide murein units (uncrosslinked, middle of chain)  (periplasm)
   Genes: KCNLKOCK_00644

513. Murein D,D-carboxypeptidase (murein5p3p) (periplasm)
   H2O + Two linked disacharide pentapeptide and tripeptide murein units (uncrosslinked, middle of chain) => D-alanine + Two linked disacharide tetrapeptide and tripeptide murein units (uncrosslinked, middle of chain)  (periplasm)
   Genes: KCNLKOCK_02665 or KCNLKOCK_04699 or KCNLKOCK_02506 or KCNLKOCK_03111

514. DsbC:glutathione thiotransferase
   Protein disulfide isomerase II (oxidized) + 2 glutathionate(1-) => Protein disulfide isomerase II (reduced) + glutathione disulfide(2-)  (periplasm)
   Genes: KCNLKOCK_00116

515. DsbG:glutathione thiotransferase
   Periplasmic disulfide isomerase/thiol-disulphide oxidase (oxidized) + 2 glutathionate(1-) => Periplasmic disulfide isomerase/thiol-disulphide oxidase (reduced) + glutathione disulfide(2-)  (periplasm)
   Genes: KCNLKOCK_02815

516. Phospholipase A2 (phosphatidylethanolamine, n-C14:1) (periplasm)
   H2O + Phosphatidylethanolamine (ditetradec-7-enoyl, n-C14:1) => 1-Acyl-sn-glycero-3-phosphoethanolamine (n-C14:1) + hydron + myristoleate  (periplasm)
   Genes: KCNLKOCK_03986

517. Lysophospholipase L1 (2-acylglycerophosphoethanolamine, n-C14:1) (periplasm)
   1-Acyl-sn-glycero-3-phosphoethanolamine (n-C14:1) + H2O => glycerophosphatidylethanolamine + hydron + myristoleate  (periplasm)
   Genes: KCNLKOCK_02910

518. Phospholipase A2 (phosphatidylethanolamine, n-C18:1) (periplasm)
   H2O + Phosphatidylethanolamine (dioctadec-11-enoyl, n-C18:1) => 1-Acyl-sn-glycero-3-phosphoethanolamine (n-C18:1) + hydron + oleate  (periplasm)
   Genes: KCNLKOCK_03986

519. Lysophospholipase L1 (2-acylglycerophosphoethanolamine, n-C18:1) (periplasm)
   1-Acyl-sn-glycero-3-phosphoethanolamine (n-C18:1) + H2O => glycerophosphatidylethanolamine + hydron + oleate  (periplasm)
   Genes: KCNLKOCK_02910

520. Phospholipase A2 (phosphatidylethanolamine, n-C14:0) (periplasm)
   H2O + Phosphatidylethanolamine (ditetradecanoyl, n-C14:0) => 1-myristoyl-sn-glycero-3-phosphoethanolamine zwitterion + hydron + tetradecanoate  (periplasm)
   Genes: KCNLKOCK_03986

521. Murein D,D-carboxypeptidase (murein5p5p) (periplasm)
   H2O + Two linked disacharide pentapeptide murein units (uncrosslinked, middle of chain) => D-alanine + Two linked disacharide pentapeptide and tetrapeptide murein units (uncrosslinked, middle of chain)  (periplasm)
   Genes: KCNLKOCK_02665 or KCNLKOCK_04699 or KCNLKOCK_02506 or KCNLKOCK_03111

522. N-Acetyl-D-glucosamine(anhydrous)N-Acetylmuramyl-tetrapeptide beta -1,4-N-acetylglucosaminidase
   N-Acetyl-D-glucosamine(anhydrous)N-Acetylmuramyl-tetrapeptide + H2O => N-acetyl-D-glucosamine + 1,6-anhydrous-N-Acetylmuramyl-tetrapeptide  (cytosol)
   Genes: KCNLKOCK_02091

523. Anhydrous-N-Acetylmuramyl-tetrapeptide L,D-carboxypeptidase
   1,6-anhydrous-N-Acetylmuramyl-tetrapeptide + H2O => D-alanine + 1,6-anhydrous-N-Acetylmuramyl-tripeptide  (cytosol)
   Genes: KCNLKOCK_02007

524. Anhydrous-N-Acetylmuramyl-tetrapeptide amidase
   1,6-anhydrous-N-Acetylmuramyl-tetrapeptide + H2O => L-alanine-D-glutamate-meso-2,6-diaminoheptanedioate-D-alanine + 1,6-anhydro-N-acetyl-beta-muramate  (cytosol)
   Genes: KCNLKOCK_03252

525. Murein L,D-carboxypeptidase (murein5p5p) (periplasm)
   H2O + Two linked disacharide pentapeptide murein units (uncrosslinked, middle of chain) => D-alanyl-D-alanine zwitterion + Two linked disacharide pentapeptide and tripeptide murein units (uncrosslinked, middle of chain)  (periplasm)
   Genes: KCNLKOCK_02085 or KCNLKOCK_01423 or KCNLKOCK_02528 or KCNLKOCK_02361 or KCNLKOCK_01015

526. Phosphatidylglycerol phosphate phosphatase (periplasm, n-C14:0)
   H2O + Phosphatidylglycerophosphate (didodecanoyl, n-C12:0) => Phosphatidylglycerol (didodecanoyl, n-C12:0) + phosphate  (periplasm)
   Genes: KCNLKOCK_02996 or KCNLKOCK_01907

527. Phosphatidylglycerol phosphate phosphatase (periplasm, n-C18:1)
   H2O + Phosphatidylglycerophosphate (dioctadec-11-enoyl, n-C18:1) => Phosphatidylglycerol (dioctadec-11-enoyl, n-C18:1) + phosphate  (periplasm)
   Genes: KCNLKOCK_02996 or KCNLKOCK_01907

528. Lysophospholipase L2 (2-acylglycerophosphoglycerol, n-C14:0)
   2-Acyl-sn-glycero-3-phosphoglycerol (n-C14:0) + H2O => sn-glycero-3-phosphoglycerol(1-) + hydron + tetradecanoate  (cytosol)
   Genes: KCNLKOCK_03982

529. Lysophospholipase L2 (2-acylglycerophosphoglycerol, n-C16:0)
   2-Acyl-sn-glycero-3-phosphoglycerol (n-C16:0) + H2O => sn-glycero-3-phosphoglycerol(1-) + hydron + hexadecanoate  (cytosol)
   Genes: KCNLKOCK_03982

530. Lysophospholipase L2 (2-acylglycerophosphoglycerol, n-C12:0)
   2-Acyl-sn-glycero-3-phosphoglycerol (n-C12:0) + H2O => dodecanoate + sn-glycero-3-phosphoglycerol(1-) + hydron  (cytosol)
   Genes: KCNLKOCK_03982

531. Phosphoethanolamine transferase (c-C16:1)
   (Kdo)2-lipid A(6-) (E. coli) + Phosphatidylethanolamine (dihexadec-9enoyl, n-C16:1) => 1,2-di-palmitoleoyl-2-sn-glycerol + Phosphoethanolamine KDO(2)-lipid (A)  (periplasm)
   Genes: KCNLKOCK_04332

532. Phosphatidylserine syntase (n-C16:0)
   CDP-dipalmitoyl-sn-glycerol(2-) + L-serine => cytidine 5'-monophosphate(2-) + hydron + Phosphatidylserine (dihexadecanoyl, n-C16:0)  (cytosol)
   Genes: KCNLKOCK_00378

533. Phosphatidylglycerol phosphate phosphatase (periplasm, n-C16:1)
   H2O + Phosphatidylglycerophosphate (dihexadec-9-enoyl, n-C16:1) => Phosphatidylglycerol (dihexadec-9-enoyl, n-C16:1) + phosphate  (periplasm)
   Genes: KCNLKOCK_02996 or KCNLKOCK_01907

534. Phospholipase A1 (phosphatidylethanolamine, n-C14:1) (periplasm)
   H2O + Phosphatidylethanolamine (ditetradec-7-enoyl, n-C14:1) => 2-Acyl-sn-glycero-3-phosphoethanolamine (n-C14:1) + hydron + myristoleate  (periplasm)
   Genes: KCNLKOCK_03986

535. Lysophospholipase L2 (2-acylglycerophosphoethanolamine, n-C12:0)
   2-Acyl-sn-glycero-3-phosphoethanolamine (n-C12:0) + H2O => dodecanoate + glycerophosphatidylethanolamine + hydron  (cytosol)
   Genes: KCNLKOCK_03982

536. Phospholipase A2 (phosphatidylethanolamine, n-C12:0) (periplasm)
   H2O + Phosphatidylethanolamine (didodecanoyl, n-C12:0) => PE(12:0/0:0) + dodecanoate + hydron  (periplasm)
   Genes: KCNLKOCK_03986

537. Lysophospholipase L2 (2-acylglycerophosphotidate, n-C12:0)
   2-dodecanoyl-sn-glycerol 3-phosphate + H2O => dodecanoate + sn-glycerol 3-phosphate(2-) + 2 hydron  (cytosol)
   Genes: KCNLKOCK_03982

538. Phospholipase A2 (phosphatidylethanolamine, n-C16:1) (periplasm)
   H2O + Phosphatidylethanolamine (dihexadec-9enoyl, n-C16:1) => 1-Acyl-sn-glycero-3-phosphoethanolamine (n-C16:1) + hydron + palmitoleate  (periplasm)
   Genes: KCNLKOCK_03986

539. Lysophospholipase L1 (2-acylglycerophosphoethanolamine, n-C16:1) (periplasm)
   1-Acyl-sn-glycero-3-phosphoethanolamine (n-C16:1) + H2O => glycerophosphatidylethanolamine + hydron + palmitoleate  (periplasm)
   Genes: KCNLKOCK_02910

540. Lysophospholipase L2 (2-acylglycerophosphotidate, n-C14:0)
   2-tetradecanoyl-sn-glycerol 3-phosphate + H2O => sn-glycerol 3-phosphate(2-) + 2 hydron + tetradecanoate  (cytosol)
   Genes: KCNLKOCK_03982

541. Lysophospholipase L2 (2-acylglycerophosphotidate, n-C16:0)
   2-hexadecanoyl-sn-glycerol 3-phosphate + H2O => sn-glycerol 3-phosphate(2-) + 2 hydron + hexadecanoate  (cytosol)
   Genes: KCNLKOCK_03982

542. Lysophospholipase L2 (2-acylglycerophosphotidate, n-C16:1)
   2-hexadec-9-enoyl-sn-glycerol 3-phosphate + H2O => sn-glycerol 3-phosphate(2-) + 2 hydron + palmitoleate  (cytosol)
   Genes: KCNLKOCK_03982

543. Lysophospholipase L2 (2-acylglycerophosphotidate, n-C18:0)
   2-octadecanoyl-sn-glycerol 3-phosphate + H2O => sn-glycerol 3-phosphate(2-) + 2 hydron + octadecanoate  (cytosol)
   Genes: KCNLKOCK_03982

544. Lysophospholipase L2 (2-acylglycerophosphotidate, n-C18:1)
   2-octadec-11-enoyl-sn-glycerol 3-phosphate + H2O => sn-glycerol 3-phosphate(2-) + 2 hydron + oleate  (cytosol)
   Genes: KCNLKOCK_03982

545. Cyclic pyranopterin monophosphate synthase
   GTP(4-) + H2O => Cyclic pyranopterin monophosphate + diphosphate(3-)  (cytosol)
   Genes: KCNLKOCK_02568 and KCNLKOCK_02570

546. Lipoate-ATP adenylate transferase
   ATP(4-) + (R)-lipoic acid => Lipoyl-AMP + diphosphate(3-)  (cytosol)
   Genes: KCNLKOCK_03372

547. Lipoyl-adenylate protein ligase
   Lipoyl-AMP => adenosine 5'-monophosphate(2-) + Lipoate (protein bound)  (cytosol)
   Genes: KCNLKOCK_03372

548. 1-O-Methyl-Beta-D-glucuronidase
   H2O + 1-O-methyl-Beta-D-glucuronate => D-glucopyranuronate + methanol  (cytosol)
   Genes: KCNLKOCK_01498

549. Enterochelin Esterase (Fe containing)
   Fe-enterobactin + H2O => 2-3-dihydroxybenzoylserine trimer-Fe-III  (cytosol)
   Genes: KCNLKOCK_02845

550. Fe(III)-(2,3-dihydroxybenzoylserine)3 reductase via NADPH
   2 2-3-dihydroxybenzoylserine trimer-Fe-III + NADPH(4-) => 2 2-3-dihydroxybenzoylserine trimer + 2 iron(2+) + 3 hydron + NADP(3-)  (cytosol)
   Genes: KCNLKOCK_04824

551. tellurite methyltransferase
   (S)-S-adenosyl-L-methionine + tellurite => S-adenosyl-L-homocysteine zwitterion + methanetelluronate(1-)  (cytosol)
   Genes: KCNLKOCK_01363

552. Phospho-AI-2 isomerase
   (2S)-2-hydroxy-3,4-diketopentyl phosphate(2-) => 3-hydroxy-5-phosphonooxypentane-2,4-dione  (cytosol)
   Genes: KCNLKOCK_01569

553. ?-D-xyloside xylohydrolase
   H2O + Isoprimeverose => D-glucopyranose + D-xylopyranose  (cytosol)
   Genes: KCNLKOCK_04214

554. Phosphoethanolamine transferase (c-C16:1)
   (Kdo)2-lipid A(6-) (E. coli) + Phosphatidylethanolamine (dioctadec-11-enoyl, n-C18:1) => 1,2-di-[(11Z)-octadecenoyl]glycerol + Phosphoethanolamine KDO(2)-lipid (A)  (periplasm)
   Genes: KCNLKOCK_04332

555. Acid phosphatase (FMN)
   FMN + H2O => phosphate + riboflavin  (periplasm)
   Genes: KCNLKOCK_03119

556. cyclic bis(3'->5')diguanylate 3'-guanylylhydrolase
   Ecoli_panGEMs__C16463 + H2O => pGpG(3-)  (cytosol)
   Genes: KCNLKOCK_01753 and KCNLKOCK_02513 and KCNLKOCK_02514 and KCNLKOCK_00795 and KCNLKOCK_00585 and KCNLKOCK_00586 and KCNLKOCK_04355 and KCNLKOCK_03722 and KCNLKOCK_03723 and KCNLKOCK_03724 and KCNLKOCK_02948 and KCNLKOCK_01897 and KCNLKOCK_01898 and KCNLKOCK_02041 and KCNLKOCK_01392 and KCNLKOCK_00483

557. S-adenosyl-L-methionine:tRNA 5-(aminomethyl)-2-thiouridylate N-methyltransferase
   Ecoli_panGEMs__C11478 + (S)-S-adenosyl-L-methionine => Ecoli_panGEMs__C04728 + S-adenosyl-L-homocysteine zwitterion  (cytosol)
   Genes: KCNLKOCK_00648

558. 6-carboxy-5,6,7,8-tetrahydropterin ammonia-lyase
   Ecoli_panGEMs__cph4 => 7-carboxylato-7-deazaguanine + Ecoli_panGEMs__nh4  (cytosol)
   Genes: KCNLKOCK_00215

559. acyl-CoA:L-glutamine N-acyltransferase
   Ecoli_panGEMs__acoa + L-glutamine => Ecoli_panGEMs__C02716 + coenzyme A(4-)  (cytosol)
   Genes: KCNLKOCK_00146

560. N4-acetylcytidine amidohydrolase
   Ecoli_panGEMs__C22293 + H2O => acetate + cytidine  (cytosol)
   Genes: KCNLKOCK_00109

561. peptidylproline cis-trans-isomerase
   Ecoli_panGEMs__C03798 => Ecoli_panGEMs__C03633  (cytosol)
   Genes: KCNLKOCK_04551 and KCNLKOCK_04534 and KCNLKOCK_04037 and KCNLKOCK_03561 and KCNLKOCK_03332 and KCNLKOCK_02892

562. [Wnt]-O-(9Z)-hexadec-9-enoyl-L-serine acylhydrolase
   Ecoli_panGEMs__C21171 + H2O => Ecoli_panGEMs__C08362 + Ecoli_panGEMs__C21172  (cytosol)
   Genes: KCNLKOCK_03450 and KCNLKOCK_02717

563. CDP-diacylglycerol:phosphatidylglycerol diacylglycerolphosphotransferase (CMP-forming)
   Ecoli_panGEMs__cdpdag_cho + Ecoli_panGEMs__pglyc_cho => Ecoli_panGEMs__clpn_cho + cytidine 5'-monophosphate(2-)  (cytosol)
   Genes: KCNLKOCK_02171

564. glutathione gamma-glutamyl cyclotransferase (5-oxo-L-proline producing)
   glutathionate(1-) => Ecoli_panGEMs__5oxpro + L-cysteinylglycine zwitterion  (cytosol)
   Genes: KCNLKOCK_01971

565. 2-O-(alpha-D-mannosyl)-3-phosphoglycerate phosphohydrolase
   Ecoli_panGEMs__C11516 + H2O => Ecoli_panGEMs__manglyc + phosphate  (cytosol)
   Genes: KCNLKOCK_01093 and KCNLKOCK_01094

566. Ferrichrome Fe(III)-loading reaction (spontaneous)
   iron(3+) + Ferrichrome minus Fe(III) => Ferrichrome  (extracellular space)
   Genes: none (spontaneous)

567. Aerobactin Fe-loading reaction (spontaneous)
   aerobactinate(3-) + iron(3+) => Aerobactin  (extracellular space)
   Genes: none (spontaneous)

568. Ferroxamine Fe3-loading reaction (spontaneous)
   iron(3+) + Ferroxamine minus Fe(3) => Generic ferrioxamine-Fe-III  (extracellular space)
   Genes: none (spontaneous)

569. Enterobactin Fe(III) binding (spontaneous)
   enterobactin + iron(3+) => Fe-enterobactin  (extracellular space)
   Genes: none (spontaneous)

570. Fe(III) hydroxamate Fe-loading reaction (spontaneaous)
   iron(3+) + Fe(III)hydoxamate, unloaded => Fe(III)hydroxamate  (extracellular space)
   Genes: none (spontaneous)

571. Coprogen Fe-loading reaction (spontaneaous)
   Coprogen unloaded (no Fe(III)) + iron(3+) => Coprogen  (extracellular space)
   Genes: none (spontaneous)

572. Dicitrate Fe(III) binding (spontaneous)
   2 citrate(3-) + iron(3+) => Fe(III)dicitrate  (extracellular space)
   Genes: none (spontaneous)

573. 2,3-diaminopropionate amonnia lyase
   2,3-diaminopropionate + H2O => 2 ammonium + pyruvate  (cytosol)
   Genes: GAP

574. O16 antigen polymerase (periplasm)
   2 O16 antigen undecaprenyl diphosphate => hydron + (O16 antigen)x2 undecaprenyl diphosphate + ditrans,polycis-undecaprenyl diphosphate(3-)  (periplasm)
   Genes: GAP

575. O16 antigen polymerase (periplasm)
   (O16 antigen)x2 undecaprenyl diphosphate + O16 antigen undecaprenyl diphosphate => hydron + (O16 antigen)x3 undecaprenyl diphosphate + ditrans,polycis-undecaprenyl diphosphate(3-)  (periplasm)
   Genes: GAP

576. O16 antigen polymerase (periplasm)
   (O16 antigen)x3 undecaprenyl diphosphate + O16 antigen undecaprenyl diphosphate => hydron + (O16 antigen)x4 undecaprenyl diphosphate + ditrans,polycis-undecaprenyl diphosphate(3-)  (periplasm)
   Genes: GAP

577. O16 anitgen (x4) ligase (periplasm)
   Core oligosaccharide lipid A + (O16 antigen)x4 undecaprenyl diphosphate => hydron + (O16 antigen)x4 core oligosaccharide lipid A + ditrans,polycis-undecaprenyl diphosphate(3-)  (periplasm)
   Genes: GAP

578. 2-hydroxycyclohepta-1,4,6-triene-1-carboxyl-CoA thioesterase
   2-hydroxycyclohepta-1,4,6-triene-1-carboxyl-CoA + H2O => 2-hydroxycyclohepta-1,4,6-triene-1-carboxylate + coenzyme A(4-)  (cytosol)
   Genes: GAP

579. aconitase (half-reaction A, Citrate hydro-lyase)
   citrate(3-) <=> cis-aconitate(3-) + H2O  (cytosol)
   Genes: KCNLKOCK_03242 or KCNLKOCK_01909

580. Fe-enterobactin reduction via nadph
   2 Fe-enterobactin + NADPH(4-) => 2 enterobactin + 2 iron(2+) + hydron + NADP(3-)  (cytosol)
   Genes: KCNLKOCK_04824

581. Ferric-dicitrate reductase via nadph
   2 Fe(III)dicitrate + NADPH(4-) => 4 citrate(3-) + 2 iron(2+) + hydron + NADP(3-)  (cytosol)
   Genes: KCNLKOCK_04824